Gut microbiome atlas model msp_0910: Pyrimidine metabolism
Organism: Bifidobacterium catenulatum (metagenomic species pangenome msp_0910)
43 reactions.
The model file names no subsystems; reactions are grouped by the subsystem or pathway that their identifiers have in BiGG, VMH, KEGG or MetaCyc, so a group may be only a fragment of its pathway.

- H2O + CMP <=> ribose-5-phosphate + Cytosine in the cytosol. Cytidine-5'-monophosphate phosphoribo(deoxyribo)hydrolase (EC 3.2.2.10), no gene assigned.
- H2O + H+ + Cytosine => NH3 + Uracil in the cytosol. Cytosine aminohydrolase (EC 3.5.4.1), no gene assigned.
- H2O + CMP => Phosphate + H+ + Cytidine in the cytosol. Cytidine-5'-monophosphate phosphohydrolase (EC 3.1.3.5, 3.1.3.5), no gene assigned.
- ATP + Cytidine => ADP + CMP in the cytosol. ATP:cytidine 5'-phosphotransferase (EC 2.7.1.48), no gene assigned.
- UTP + Cytidine => UDP + CMP in the cytosol. UTP:cytidine 5'-phosphotransferase (EC 2.7.1.48), no gene assigned.
- GTP + Cytidine => GDP + CMP in the cytosol. GTP:cytidine 5'-phosphotransferase (EC 2.7.1.48), no gene assigned.
- ITP + Cytidine => CMP + IDP in the cytosol. ITP:cytidine 5'-phosphotransferase (EC 2.7.1.48), no gene assigned.
- H2O + H+ + Cytidine => NH3 + Uridine in the cytosol. Cytidine aminohydrolase (EC 3.5.4.5), no gene assigned.
- ATP + Uridine => ADP + UMP in the cytosol. ATP:uridine 5'-phosphotransferase (EC 2.7.1.48), no gene assigned.
- ATP + UMP <=> ADP + UDP in the cytosol. ATP:nucleoside-phosphate phosphotransferase (EC 2.7.4.4, 2.7.4.14, 2.7.4.22, 2.7.4.-), no gene assigned.
- H2O + UMP => Phosphate + H+ + Uridine in the cytosol. Uridine 5'-monophosphate phosphohydrolase (EC 3.1.3.5, 3.1.3.5), no gene assigned.
- UTP + Uridine => UDP + UMP in the cytosol. UTP:uridine 5'-phosphotransferase (EC 2.7.1.48), no gene assigned.
- H+ + Orotidylic acid <=> CO2 + UMP in the cytosol. Orotidine-5'-phosphate carboxy-lyase (EC 4.1.1.23), no gene assigned.
- GTP + Uridine => GDP + UMP in the cytosol. GTP:uridine 5'-phosphotransferase (EC 2.7.1.48), no gene assigned.
- ITP + Uridine => IDP + UMP in the cytosol. ITP:uridine 5'-phosphotransferase (EC 2.7.1.48), no gene assigned.
- dGTP + Uridine => UMP + dGDP in the cytosol. dGTP:uridine 5'-phosphotransferase (EC 2.7.1.48), no gene assigned.
- Uridine + dUTP => UMP + dUDP in the cytosol. dUTP:uridine 5'-phosphotransferase (EC 2.7.1.48), no gene assigned.
- ATP + dUMP <=> ADP + dUDP in the cytosol. ATP:dTMP phosphotransferase (EC 2.7.4.4, 2.7.4.9), no gene assigned.
- dGTP + Cytidine => CMP + dGDP in the cytosol. dGTP:cytidine 5'-phosphotransferase (EC 2.7.1.48), no gene assigned.
- dUTP + Cytidine => CMP + dUDP in the cytosol. dUTP:cytidine 5'-phosphotransferase (EC 2.7.1.48), no gene assigned.
- ATP + CMP <=> ADP + CDP in the cytosol. ATP:CMP phosphotransferase (EC 2.7.4.14), no gene assigned.
- H2O + 2 ATP + L-Glutamine + H2CO3 => 2 ADP + Phosphate + L-Glutamate + H+ + Carbamoylphosphate in the cytosol. Carbon-dioxide:L-glutamine amido-ligase (ADP-forming, (EC 6.3.5.5), no gene assigned.
- L-Aspartate + Carbamoylphosphate => Phosphate + 2 H+ + N-Carbamoyl-L-aspartate in the cytosol. Carbamoyl-phosphate:L-aspartate carbamoyltransferase (EC 2.1.3.2), no gene assigned.
- H2O + S-Dihydroorotate <=> H+ + N-Carbamoyl-L-aspartate in the cytosol. (S)-Dihydroorotate amidohydrolase (EC 3.5.2.3), no gene assigned.
- H2O + H+ + 5-Methylcytosine => NH3 + Thymine in the cytosol. 5-Methylcytosine aminohydrolase (EC 3.5.4.1), no gene assigned.
- ATP + dTMP <=> ADP + dTDP in the cytosol. ATP:dTMP phosphotransferase (EC 2.7.4.12, 2.7.4.9), no gene assigned.
- H2O + H+ + Deoxycytidine => NH3 + Deoxyuridine in the cytosol. Deoxycytidine aminohydrolase (EC 3.5.4.14, 3.5.4.5), no gene assigned.
- ATP + Deoxyuridine => ADP + dUMP in the cytosol. ATP:deoxyuridine 5'-phosphotransferase (EC 2.7.1.21), no gene assigned.
- H2O + dUMP => Phosphate + H+ + Deoxyuridine in the cytosol. 5'-nucleotidase (dUMP) (EC 3.1.3.5, 3.1.3.5), no gene assigned.
- H2O + 2',3'-Cyclic UMP => 3'-UMP in the cytosol. 2',3'-Cyclic UMP 3'-nucleotidohydrolase (EC 3.1.4.16), no gene assigned.
- H2O + 3'-UMP => Phosphate + H+ + Uridine in the cytosol. Uridine 3'-monophosphate phosphohydrolase (EC 3.1.3.6), no gene assigned.
- H2O + 2',3'-Cyclic CMP => 3'-CMP in the cytosol. 2',3'-Cyclic CMP 3'-nucleotidohydrolase (EC 3.1.4.16), no gene assigned.
- H2O + 3'-CMP => Phosphate + H+ + Cytidine in the cytosol. Cytidine 3'-phosphate phosphohydrolase (EC 3.1.3.6), no gene assigned.
- NADP + trdrd => NADPH + H+ + trdox in the cytosol. TRDR (EC 1.6.4.5, 1.8.1.9), no gene assigned.
- UDP + trdrd => H2O + dUDP + trdox in the cytosol. 2'-Deoxyuridine 5'-diphosphate:oxidized-thioredoxin (EC 1.17.4.1), no gene assigned.
- H2O + CTP + H+ => NH3 + UTP in the cytosol. CTP aminohydrolase (EC 3.5.4.13), no gene assigned.
- ATP + NH3 + UTP <=> ADP + Phosphate + CTP + 2 H+ in the cytosol. UTP:ammonia ligase(ADP-forming) (EC 6.3.4.2), no gene assigned.
- H2O + ATP + L-Glutamine + UTP => ADP + Phosphate + L-Glutamate + CTP + 2 H+ in the cytosol. UTP:ammonia ligase(ADP-forming) (EC 6.3.4.2), no gene assigned.
- UTP + trdrd => H2O + dUTP + trdox in the cytosol. Ribonucleotide reductase: UTP (EC 1.17.4.2), no gene assigned.
- H2O + dUTP => PPi + dUMP in the cytosol. dUTP nucleotidohydrolase (EC 3.6.1.19, 3.6.1.23), no gene assigned.
- O2 + S-Dihydroorotate => H2O2 + Orotate in the cytosol. (S)-Dihydroorotate:oxygen oxidoreductase (EC 1.3.3.1, 1.3.99.11), no gene assigned.
- NADH + H+ + Orotate => NAD + S-Dihydroorotate in the cytosol. (S)-Dihydroorotate:(acceptor) oxidoreductase (EC 1.3.1.14, 1.3.99.11, 1.3.3.2), no gene assigned.
- PRPP + Orotate => PPi + Orotidylic acid in the cytosol. Orotidine-5'-phosphate:pyrophosphate phosphoribosyltransferase (EC 2.4.2.10), no gene assigned.